Path2Models BMID000000142844: Nitrogen metabolism
Organism: Escherichia coli Xuzhou21
19 reactions and 27 genes.
The model assigns no subsystems; reactions are grouped by the KEGG pathway of their KEGG reaction, so a group may be only a fragment of its pathway. Arrows are two-way because the pipeline did not curate directions.

- H(+) + L-glutamine zwitterion + ADP + phosphate <=> NH4(+) + ATP + L-glutamate in the intracellular. L-Glutamate:ammonia ligase (ADP-forming) (EC 6.3.1.2), encoded by CDCO157_4531 or CDCO157_0526 or CDCO157_1971.
- H(+) + 2-oxoglutarate + L-glutamine zwitterion + NADPH <=> NADP(+) + 2 L-glutamate in the intracellular. L-Glutamate:NADP+ oxidoreductase (transaminating) (EC 1.4.1.13), encoded by CDCO157_3832 or CDCO157_3833 or CDCO157_2301 or CDCO157_0686.
- H(+) + NADH(2-) + 2-oxoglutarate + L-glutamine zwitterion <=> NAD(+) + 2 L-glutamate in the intracellular. L-glutamate:NAD+ oxidoreductase (transaminating) (EC 1.4.1.14), encoded by CDCO157_3832 or CDCO157_3833 or CDCO157_2301 or CDCO157_0686.
- H2O + NADP(+) + L-glutamate <=> H(+) + NH4(+) + 2-oxoglutarate + NADPH in the intracellular. L-Glutamate:NADP+ oxidoreductase (deaminating) (EC 1.4.1.13, 1.4.1.2, 1.4.1.3, 1.4.1.4), encoded by CDCO157_2301 or CDCO157_3832 or CDCO157_3833.
- H2O + NAD(+) + L-glutamate <=> H(+) + NADH(2-) + NH4(+) + 2-oxoglutarate in the intracellular. L-glutamate:NAD+ oxidoreductase (deaminating) (EC 1.4.1.2, 1.4.1.3, 1.4.1.4), encoded by CDCO157_2301 or CDCO157_3832 or CDCO157_3833.
- 5 H(+) + 3 NADH(2-) + nitrite <=> NH4(+) + 2 H2O + 3 NAD(+) in the intracellular. NIRBD-RXN.c (EC 1.6.6.-, 1.7.1.4), encoded by CDCO157_3957 or CDCO157_3958 or CDCO157_4736.
- H(+) + NADH(2-) + nitrate <=> nitrite + H2O + NAD(+) in the intracellular. nitrite:NAD+ oxidoreductase (EC 1.17.3.2, 1.7.1.1, 1.7.1.2), encoded by CDCO157_1658 or CDCO157_1659 or CDCO157_1660 or CDCO157_1661 or CDCO157_1912 or CDCO157_1913 or CDCO157_1914 or CDCO157_1915 or CDCO157_2855 or CDCO157_2858.
- nitrite + H2O + an oxidized electron acceptor <=> nitrate + AH2 in the intracellular. nitrite:acceptor oxidoreductase (EC 1.7.99.4), encoded by CDCO157_1658 or CDCO157_1659 or CDCO157_1660 or CDCO157_1661 or CDCO157_1912 or CDCO157_1913 or CDCO157_1914 or CDCO157_1915 or CDCO157_2855 or CDCO157_2858.
- nitrite + 2 oxidized ferredoxin + H2O <=> 2 reduced ferredoxin + nitrate in the intracellular. nitrite:ferredoxin oxidoreductase (EC 1.7.7.2), encoded by CDCO157_1658 or CDCO157_1659 or CDCO157_1660 or CDCO157_1661 or CDCO157_1912 or CDCO157_1913 or CDCO157_1914 or CDCO157_1915 or CDCO157_2855 or CDCO157_2858.
- 8 H(+) + 8 reduced ferredoxin + 16 H2O + 16 ATP + dinitrogen <=> 2 NH4(+) + 8 oxidized ferredoxin + 16 ADP + 16 phosphate + H2 in the intracellular. reduced ferredoxin:dinitrogen oxidoreductase (ATP-hydrolysing) (EC 1.18.6.1), encoded by CDCO157_0695.
- 7 H(+) + nitrite + 6 reduced ferredoxin <=> NH4(+) + 6 oxidized ferredoxin + 2 H2O in the intracellular. Ammonia:ferredoxin oxidoreductase (EC 1.7.7.1), encoded by CDCO157_3957 or CDCO157_3958 or CDCO157_4736.
- 6 H(+) + nitrite + 6 ferrocytochrome c <=> NH4(+) + 2 H2O + 6 ferricytochrome c in the intracellular. ammonia:ferricytochrome-c oxidoreductase (EC 1.7.2.2), encoded by CDCO157_4736 or CDCO157_3957 or CDCO157_3958.
- 5 H(+) + nitrite + 3 NADPH <=> NH4(+) + 2 H2O + 3 NADP(+) in the intracellular. Nitrite reductase (NAD(P)H) (EC 1.7.1.4), encoded by CDCO157_3957 or CDCO157_3958 or CDCO157_4736.
- H(+) + nitrate + NADPH <=> nitrite + H2O + NADP(+) in the intracellular. nitrite:NADP+ oxidoreductase (EC 1.7.1.1, 1.7.1.2, 1.7.1.3), encoded by CDCO157_1658 or CDCO157_1659 or CDCO157_1660 or CDCO157_1661 or CDCO157_1912 or CDCO157_1913 or CDCO157_1914 or CDCO157_1915 or CDCO157_2855 or CDCO157_2858.
- H2O + ATP + 6 a reduced flavodoxin + dinitrogen <=> 2 NH4(+) + 6 an oxidized flavodoxin + ADP + phosphate in the intracellular. Reduced flavodoxin:dinitrogen oxidoreductase (ATP-hydrolysing) (EC 1.19.6.1), encoded by CDCO157_0695.
- 3 H(+) + carbamoyl phosphate(2-) + 2 ADP + phosphate <=> CO(2) + NH4(+) + H2O + 2 ATP in the intracellular. Carbon-dioxide:ammonia ligase (ADP-forming,carbamate-phosphorylating) (EC 6.3.4.16), encoded by CDCO157_0360 or CDCO157_0566 or CDCO157_3500.
- H(+) + bicarbonate <=> CO(2) + H2O in the intracellular. carbonate hydro-lyase (carbon-dioxide-forming) (EC 1.6.5.4, 4.2.1.1), encoded by CDCO157_0128 or CDCO157_0380.
- H(+) + CO(2) + carbamate <=> H(+) + isocyanic acid + bicarbonate in the intracellular. Cyanate C-N-lyase (EC 4.2.1.104), encoded by CDCO157_0381.
- ATP + carbamate <=> carbamoyl phosphate(2-) + ADP in the intracellular. ATP:carbamate phosphotransferase (EC 2.7.2.2, 6.3.4.16), encoded by CDCO157_0360 or CDCO157_0566 or CDCO157_3500.

Genes: CDCO157_3832, CDCO157_3833, CDCO157_2301, CDCO157_0686, CDCO157_4531, CDCO157_0526, CDCO157_1971, CDCO157_1658, CDCO157_1659, CDCO157_1660, CDCO157_1661, CDCO157_1912, CDCO157_1913, CDCO157_1914, CDCO157_1915, CDCO157_2855, CDCO157_2858, CDCO157_4736, CDCO157_3957, CDCO157_3958, CDCO157_0128, CDCO157_0380, CDCO157_0381, CDCO157_0360, CDCO157_0566, CDCO157_3500, CDCO157_0695